One subsystem of AGORA2 Escherichia coli 97 0246, a genome-scale metabolic model of Escherichia coli 97 0246, version 2.01: 18 reactions and 8 genes.

1. Hydrolysis of L-alanyl-L-aspartate, EC 3.4.11.23
   L-alanyl-L-aspartate + Water <-> L-alanine + L-aspartate  (cytosol)
   Genes: EC970246_RS06350 or EC970246_RS01680 or EC970246_RS17900 or EC970246_RS24540 or EC970246_RS05910 or EC970246_RS25270 or EC970246_RS17275 or (EC970246_RS12265 or EC970246_RS25270)
   MetaNetX MNXR63966

2. Hydrolysis of L-alanyl-L-glutamine, EC 3.4.11.23
   L-alanyl-L-glutamine + Water <-> L-alanine + L-glutamine  (cytosol)
   Genes: EC970246_RS06350 or EC970246_RS01680 or EC970246_RS17900 or EC970246_RS24540 or EC970246_RS05910 or EC970246_RS25270 or EC970246_RS17275 or (EC970246_RS25270 or EC970246_RS12265)
   MetaNetX MNXR63967

3. Hydrolysis of L-alanyl-L-glutamate, EC 3.4.11.23
   L-alanyl-L-glutamate + Water <-> L-alanine + L-glutamate  (cytosol)
   Genes: EC970246_RS06350 or EC970246_RS01680 or EC970246_RS17900 or EC970246_RS24540 or EC970246_RS05910 or EC970246_RS25270 or EC970246_RS17275 or (EC970246_RS12265 or EC970246_RS25270)
   MetaNetX MNXR46338

4. Hydrolysis of L-alanylglycine, EC 3.4.11.23
   L-alanylglycine + Water <-> L-alanine + Glycine  (cytosol)
   Genes: EC970246_RS06350 or EC970246_RS01680 or EC970246_RS17900 or EC970246_RS24540 or EC970246_RS05910 or EC970246_RS25270 or EC970246_RS17275 or (EC970246_RS25270 or EC970246_RS12265)
   MetaNetX MNXR63968

5. Hydrolysis of L-alanyl-L-histidine, EC 3.4.11.23
   L-alanyl-L-histidine + Water <-> L-alanine + L-histidine  (cytosol)
   Genes: EC970246_RS06350 or EC970246_RS01680 or EC970246_RS17900 or EC970246_RS24540 or EC970246_RS05910 or EC970246_RS25270 or EC970246_RS17275 or (EC970246_RS12265 or EC970246_RS25270)
   MetaNetX MNXR63969

6. Hydrolysis of L-alanyl-L-leucine, EC 3.4.11.23
   L-alanyl-L-leucine + Water <-> L-alanine + L-leucine  (cytosol)
   Genes: EC970246_RS06350 or EC970246_RS01680 or EC970246_RS17900 or EC970246_RS24540 or EC970246_RS05910 or EC970246_RS25270 or EC970246_RS17275 or (EC970246_RS12265 or EC970246_RS25270)
   MetaNetX MNXR14387

7. Hydrolysis of L-alanyl-L-threonine, EC 3.4.11.23
   L-alanyl-L-threonine + Water <-> L-alanine + L-threonine  (cytosol)
   Genes: EC970246_RS06350 or EC970246_RS01680 or EC970246_RS17900 or EC970246_RS24540 or EC970246_RS05910 or EC970246_RS25270 or EC970246_RS17275 or (EC970246_RS25270 or EC970246_RS12265)
   MetaNetX MNXR80879

8. Hydrolysis of L-methionyl-L-alanine, EC 3.4.11.23
   Water + L-methionyl-L-alanine <-> L-alanine + L-methionine  (cytosol)
   Genes: EC970246_RS06350 or EC970246_RS01680 or EC970246_RS17900 or EC970246_RS24540 or EC970246_RS05910 or EC970246_RS25270 or EC970246_RS17275 or (EC970246_RS12265 or EC970246_RS25270)
   MetaNetX MNXR80876

9. Hydrolysis of Glycyl-L-methionine, EC 3.4.11.23
   Glycyl-L-methionine + Water <-> Glycine + L-methionine  (cytosol)
   Genes: EC970246_RS06350 or EC970246_RS01680 or EC970246_RS17900 or EC970246_RS24540 or EC970246_RS05910 or EC970246_RS25270 or EC970246_RS17275 or (EC970246_RS12265 or EC970246_RS25270)
   MetaNetX MNXR63965

10. Hydrolysis of Glycyl-L-asparagine, EC 3.4.11.23
   Glycyl-L-asparagine + Water <-> L-asparagine + Glycine  (cytosol)
   Genes: EC970246_RS06350 or EC970246_RS01680 or EC970246_RS17900 or EC970246_RS24540 or EC970246_RS05910 or EC970246_RS25270 or EC970246_RS17275 or (EC970246_RS25270 or EC970246_RS12265)
   MetaNetX MNXR63971

11. Hydrolysis of Glycyl-L-aspartate, EC 3.4.11.23
   Glycyl-L-aspartate + Water <-> L-aspartate + Glycine  (cytosol)
   Genes: EC970246_RS06350 or EC970246_RS01680 or EC970246_RS17900 or EC970246_RS24540 or EC970246_RS05910 or EC970246_RS25270 or EC970246_RS17275 or (EC970246_RS12265 or EC970246_RS25270)
   MetaNetX MNXR63975

12. Hydrolysis of Glycyl-L-glutamine, EC 3.4.11.23
   Glycyl-L-glutamine + Water <-> L-glutamine + Glycine  (cytosol)
   Genes: EC970246_RS06350 or EC970246_RS01680 or EC970246_RS17900 or EC970246_RS24540 or EC970246_RS05910 or EC970246_RS25270 or EC970246_RS17275 or (EC970246_RS12265 or EC970246_RS25270)
   MetaNetX MNXR63972

13. Hydrolysis of Glycyl-L-glutamate, EC 3.4.11.23
   Glycyl-L-glutamate + Water <-> L-glutamate + Glycine  (cytosol)
   Genes: EC970246_RS06350 or EC970246_RS01680 or EC970246_RS17900 or EC970246_RS24540 or EC970246_RS05910 or EC970246_RS25270 or EC970246_RS17275 or (EC970246_RS12265 or EC970246_RS25270)
   MetaNetX MNXR63973

14. Hydrolysis of Glycylleucine, EC 3.4.11.2
   Glycylleucine + Water <-> Glycine + L-leucine  (cytosol)
   Genes: EC970246_RS06350 or EC970246_RS01680 or EC970246_RS17900 or EC970246_RS24540 or EC970246_RS05910 or EC970246_RS25270 or EC970246_RS17275 or (EC970246_RS25270 or EC970246_RS12265)
   MetaNetX MNXR100349

15. Hydrolysis of Glycylphenylalanine, EC 3.4.11.2
   Glycylphenylalanine + Water <-> Glycine + L-phenylalanine  (cytosol)
   Genes: EC970246_RS06350 or EC970246_RS01680 or EC970246_RS17900 or EC970246_RS24540 or EC970246_RS05910 or EC970246_RS25270 or EC970246_RS17275 or (EC970246_RS25270 or EC970246_RS12265)
   MetaNetX MNXR100357

16. Hydrolysis of Prolylglycine, EC 3.4.13.18
   Glycylproline + Water <-> Glycine + L-proline  (cytosol)
   Genes: EC970246_RS06350 or EC970246_RS01680 or EC970246_RS17900 or EC970246_RS24540 or EC970246_RS05910 or EC970246_RS25270 or EC970246_RS17275 or (EC970246_RS25270 or EC970246_RS12265)
   MetaNetX MNXR100360

17. Hydrolysis of Glycyl-L-tyrosine, EC 3.4.11.23
   Glycyl-L-tyrosine + Water <-> Glycine + L-tyrosine  (cytosol)
   Genes: EC970246_RS06350 or EC970246_RS01680 or EC970246_RS17900 or EC970246_RS24540 or EC970246_RS05910 or EC970246_RS25270 or EC970246_RS17275 or (EC970246_RS12265 or EC970246_RS25270)
   MetaNetX MNXR29607

18. Gly-Cys aminopeptidase
   Gly-Cys + Water -> L-cysteine + Glycine  (cytosol)
   Genes: EC970246_RS06350 or EC970246_RS01680 or EC970246_RS17900 or EC970246_RS24540 or EC970246_RS05910 or EC970246_RS25270 or EC970246_RS17275 or (EC970246_RS25270 or EC970246_RS12265)
   MetaNetX MNXR29604

Subsystem: Peptide metabolism